Fatty acid biosynthesis in Veillonella seminalis
Subsystem of 1502943.3 (emmamglass/ProbioticsAndWomensHealth), a genome-scale metabolic model of Veillonella seminalis. It holds 32 reactions and 9 genes.
The model file names no subsystems; reactions are grouped by the subsystem or pathway that their identifiers have in BiGG, VMH, KEGG or MetaCyc, so a group may be only a fragment of its pathway.
Identifiers like bgm:CAL15_20670 are KEGG genes, often of other species, which seem to stand in for this genome's matching genes.

- Palmitate + ATP + CoA => Palmitoyl-CoA + PPi + AMP + H+ in the cytosol. Acyl-Coenzyme A Ligase (EC 6.2.1.3), encoded by bgm:CAL15_20670 or vdn:NCTC11831_01286.
- R-3-hydroxypalmitoyl-acyl-carrierprotein- + NADP + 2 H+ <=> 3-oxohexadecanoyl-acp + NADPH in the cytosol. (3R)-3-Hydroxypalmitoyl-[acyl-carrier-protein]:NADP+ oxidoreductase (EC 1.1.1.100, 2.3.1.85, 2.3.1.86), encoded by vat:B7L28_03370.
- Myristoyl-ACP + Malonyl-acyl-carrierprotein- <=> CO2 + 3-oxohexadecanoyl-acp + ACP in the cytosol. 3-oxoacyl-[acyl-carrier-protein] synthase (EC 2.3.1.179, 2.3.1.180, 2.3.1.41), encoded by vpr:Vpar_0702.
- Butyryl-ACP + Malonyl-acyl-carrierprotein- <=> CO2 + 3-Oxohexanoyl-[acp] + ACP in the cytosol. 3-oxo-hexanoyl-[acyl-carrier protein] synthase (EC 2.3.1.179, 2.3.1.180, 2.3.1.41), encoded by vpr:Vpar_0702.
- D-3-Hydroxyhexanoyl-[acp] + NADP <=> 3-Oxohexanoyl-[acp] + NADPH in the cytosol. 3-Hydroxyhexanoyl-[Acyl-Carrier Protein] Reductase (EC 1.1.1.100, 2.3.1.85, 2.3.1.86), encoded by vat:B7L28_03370.
- Octanoyl-ACP + Malonyl-acyl-carrierprotein- <=> CO2 + 3-oxodecanoyl-acp + ACP in the cytosol. 3-oxo-decanoyl-[acyl-carrier protein] synthase (EC 2.3.1.179, 2.3.1.180, 2.3.1.41), encoded by vpr:Vpar_0702.
- (R)-3-Hydroxydecanoyl-[acyl-carrier protein] + NADP <=> 3-oxodecanoyl-acp + NADPH + H+ in the cytosol. (3R)-3-Hydroxydecanoyl-[acyl-carrier-protein]:NADP+ oxidoreductase (EC 1.1.1.100, 2.3.1.85, 2.3.1.86), encoded by vat:B7L28_03370.
- Dodecanoyl-ACP + Malonyl-acyl-carrierprotein- <=> CO2 + 3-oxotetradecanoyl-acp + ACP in the cytosol. Beta-Ketoacyl-Acp Synthetase (EC 2.3.1.179, 2.3.1.180, 2.3.1.41), encoded by vpr:Vpar_0702.
- HMA + NADP <=> 3-oxotetradecanoyl-acp + NADPH in the cytosol. 3-Oxo-Meristoyl-[Acyl-Carrier Protein] Reductase (EC 1.1.1.100, 2.3.1.85, 2.3.1.86), encoded by vat:B7L28_03370.
- Hexanoyl-ACP + H+ + Malonyl-acyl-carrierprotein- <=> CO2 + 3-oxooctanoyl-acp + ACP in the cytosol. 3-oxo-octanoyl-[acyl-carrier protein] synthase (EC 2.3.1.179, 2.3.1.180, 2.3.1.41), encoded by vpr:Vpar_0702.
- (R)-3-Hydroxyoctanoyl-[acyl-carrier protein] + NADP <=> 3-oxooctanoyl-acp + NADPH + H+ in the cytosol. (3R)-3-Hydroxyoctanoyl-[acyl-carrier-protein]:NADP+ oxidoreductase (EC 1.1.1.100, 2.3.1.85, 2.3.1.86), encoded by vat:B7L28_03370.
- Acetyl-ACP + Malonyl-acyl-carrierprotein- <=> CO2 + Acetoacetyl-ACP + ACP in the cytosol. Acetoacetyl-[Acyl-Carrier Protein] Synthase (EC 2.3.1.179, 2.3.1.180, 2.3.1.41), encoded by vpr:Vpar_0702.
- (R)-3-Hydroxybutanoyl-[acyl-carrier protein] + NADP <=> Acetoacetyl-ACP + NADPH in the cytosol. (3R)-3-Hydroxybutanoyl-[acyl-carrier protein]:NADP+ oxidoreductase (EC 1.1.1.100, 2.3.1.85, 2.3.1.86), encoded by vat:B7L28_03370.
- Decanoyl-ACP + Malonyl-acyl-carrierprotein- <=> CO2 + 3-oxododecanoyl-acp + ACP in the cytosol. 3-oxo-dodecanoyl-[acyl-carrier protein] synthase (EC 2.3.1.179, 2.3.1.180, 2.3.1.41), encoded by vpr:Vpar_0702.
- D-3-Hydroxydodecanoyl-[acp] + NADP <=> 3-oxododecanoyl-acp + NADPH in the cytosol. 3-Oxo-Dodecanoyl-[Acyl-Carrier Protein] Reductase (EC 1.1.1.100, 2.3.1.85, 2.3.1.86), encoded by vat:B7L28_03370.
- hexadecanoyl-acp + H+ + Malonyl-acyl-carrierprotein- <=> 3-Oxostearoyl-[acp] + CO2 + ACP in the cytosol. 3-Oxoacyl-[Acyl-Carrier-Protein] Synthase Homolog (EC 2.3.1.-, 2.3.1.179, 2.3.1.41), encoded by vpr:Vpar_0702.
- Malonyl-CoA + H+ + ACP <=> CoA + Malonyl-acyl-carrierprotein- in the cytosol. FabD (EC 2.3.1.39, 2.3.1.85, 2.3.1.86), encoded by vrm:44547418_00719.
- (R)-3-Hydroxyoctanoyl-[acyl-carrier protein] <=> (2E)-Octenoyl-[acp] + H2O in the cytosol. Fatty-Acid Synthase (EC 2.3.1.85, 2.3.1.86, 4.2.1.58), encoded by vpr:Vpar_0534.
- NAD + Octanoyl-ACP <=> NADH + H+ + (2E)-Octenoyl-[acp] in the cytosol. Trans Oct-2-Enoyl-[Acp] Reductase (EC 1.3.1.9, 2.3.1.86), encoded by vrm:44547418_00711 or vdn:NCTC11831_01240.
- D-3-Hydroxyhexanoyl-[acp] <=> (2E)-Hexenoyl-[acp] + H2O in the cytosol. Fatty-Acid Synthase (EC 2.3.1.85, 2.3.1.86, 4.2.1.58), encoded by vpr:Vpar_0534.
- NAD + Hexanoyl-ACP <=> NADH + H+ + (2E)-Hexenoyl-[acp] in the cytosol. Trans Hex-2-Enoyl-[Acp]-Reductase (EC 1.3.1.9, 2.3.1.86), encoded by vrm:44547418_00711 or vdn:NCTC11831_01240.
- (R)-3-Hydroxydecanoyl-[acyl-carrier protein] <=> H2O + H+ + (2E)-Decenoyl-[acp] in the cytosol. Fatty-Acid Synthase (EC 2.3.1.85, 2.3.1.86, 4.2.1.58), encoded by vpr:Vpar_0534.
- (2E)-Decenoyl-[acp] <=> cis-3-Decenoyl-[acyl-carrier protein] in the cytosol. decenoyl-[acyl-carrier-protein] delta2-trans-delta3-cis-isomerase (EC 5.3.3.14), encoded by ssa:SSA_1942.
- NAD + Decanoyl-ACP <=> NADH + 2 H+ + (2E)-Decenoyl-[acp] in the cytosol. 2enoyl-acp reductase (c10:0) (EC 1.3.1.9, 2.3.1.86), encoded by vrm:44547418_00711 or vdn:NCTC11831_01240.
- (R)-3-Hydroxybutanoyl-[acyl-carrier protein] <=> But-2-enoyl-[acyl-carrier protein] + H2O in the cytosol. Crotonoyl-[Acyl-Carrier-Protein] Hydratase (EC 4.2.1.58), encoded by vpr:Vpar_0534.
- NAD + Butyryl-ACP <=> NADH + 2 H+ + But-2-enoyl-[acyl-carrier protein] in the cytosol. 2enoyl-acp reductase (c4:0) (EC 1.3.1.9, 2.3.1.86), encoded by vrm:44547418_00711 or vdn:NCTC11831_01240.
- D-3-Hydroxydodecanoyl-[acp] <=> (2E)-Dodecenoyl-[acp] + H2O in the cytosol. Fatty-Acid Synthase (EC 2.3.1.85, 2.3.1.86, 4.2.1.58), encoded by vpr:Vpar_0534.
- NAD + Dodecanoyl-ACP <=> NADH + 2 H+ + (2E)-Dodecenoyl-[acp] in the cytosol. Trans Dodec-2-Enoyl-[Acp] Reductase (EC 1.3.1.9, 2.3.1.86), encoded by vrm:44547418_00711 or vdn:NCTC11831_01240.
- HMA <=> (2E)-Tetradecenoyl-[acp] + H2O in the cytosol. Fatty-Acid Synthase (EC 2.3.1.85, 2.3.1.86, 4.2.1.59), encoded by vpr:Vpar_0534.
- NAD + Myristoyl-ACP <=> NADH + 2 H+ + (2E)-Tetradecenoyl-[acp] in the cytosol. C-acyltransferase(decarboxylating, oxoacyl- and enoyl-reducing) (EC 1.3.1.9, 2.3.1.86), encoded by vrm:44547418_00711 or vdn:NCTC11831_01240.
- 2 H+ + R-3-hydroxypalmitoyl-acyl-carrierprotein- <=> (2E)-Hexadecenoyl-[acp] + H2O in the cytosol. Fatty-Acid Synthase (EC 2.3.1.85, 2.3.1.86, 4.2.1.61), encoded by vpr:Vpar_0534.
- NAD + hexadecanoyl-acp <=> NADH + H+ + (2E)-Hexadecenoyl-[acp] in the cytosol. 2enoyl-acp reductase (c16:0) (EC 1.3.1.9, 2.3.1.86), encoded by vrm:44547418_00711 or vdn:NCTC11831_01240.